One subsystem of filtered-Reactions.tbl (DriesClose/Validation-PaRMMoSaHN), a genome-scale metabolic model of an organism or community that the file does not name: 7 reactions and 3 genes.

1. L-Cysteine hydrogen-sulfide-lyase (deaminating; pyruvate-forming), EC 4.4.1.1, 4.2.1.15
   H2O + L-Cysteine -> H+ + Pyruvate + NH3 + H2S  (cytosol)
   Genes: KDHFCO_00490 or KDHFCO_09215 or KDHFCO_11355
   KEGG R00782; MetaNetX MNXR96994

2. L-Cystine L-Cysteine-lyase (deaminating), EC 4.4.1.1, 4.2.1.15
   H2O + L-Cystine <-> Pyruvate + NH3 + Thiocysteine  (cytosol)
   Genes: KDHFCO_00490 or KDHFCO_09215 or KDHFCO_11355
   KEGG R02408; MetaNetX MNXR96943

3. Cystathionine L-homocysteine-lyase (deaminating), EC 4.4.1.13, 4.4.1.6, 4.4.1.8
   H2O + Cystathionine -> Pyruvate + NH3 + Homocysteine  (cytosol)
   Genes: KDHFCO_00490 or KDHFCO_09215

4. Selenocystathionine L-homocysteine-lyase (deaminating), EC 4.4.1.13, 4.4.1.6, 4.4.1.8
   H2O + Selenocystathionine -> Pyruvate + NH3 + Selenohomocysteine  (cytosol)
   Genes: KDHFCO_00490 or KDHFCO_09215
   KEGG R04941; MetaNetX MNXR104316

5. S-Alkyl-L-cysteine alkylthiol-lyase (deaminating), EC 4.4.1.13, 4.4.1.6, 4.4.1.8
   H2O + H+ + S-Alkyl-L-cysteine -> Pyruvate + NH3 + Alkyl thiol  (cytosol)
   Genes: KDHFCO_00490 or KDHFCO_09215
   KEGG R02953; MetaNetX MNXR107849

6. RS-CH2-CH(NH3+)COO- thiol-lyase (deaminating), EC 4.4.1.13, 4.4.1.6, 4.4.1.8
   H2O + H+ + S-Aryl-L-cysteine -> Pyruvate + NH3 + RSH  (cytosol)
   Genes: KDHFCO_00490 or KDHFCO_09215
   KEGG R03528; MetaNetX MNXR108231

7. L-cystathionine L-homocysteine-lyase (deaminating; pyruvate-forming), EC 4.4.1.13, 4.4.1.6, 4.4.1.8
   H2O + (2R)-2-azaniumyl-4-{[(2R)-2-azaniumyl-2-carboxylatoethyl]sulfanyl}butanoate -> Pyruvate + NH3 + Homocysteine  (cytosol)
   Genes: KDHFCO_00490 or KDHFCO_09215

Subsystem: glucosinolate biosynthesis from tryptophan